One subsystem of AGORA2 Cutibacterium acnes TypeIA2 P acn33, a genome-scale metabolic model of Cutibacterium acnes TypeIA2 P acn33, version 2.01: 3 reactions and 5 genes.

reaction | equation | compartment | EC | gene rule | PMID
CDP-3,6-dideoxy-D-glucose 2-epimerase | CDP-3,6-dideoxy-D-glucose ⇌ CDP-3,6-dideoxy-D-mannose | cytosol | - | TIA2EST2_RS00765 | -
Glucose-1-Phosphate Thymidylyltransferase | dTTP + D-Glucose 1-phosphate + proton → dTDP-glucose(2-) + Diphosphate | cytosol | 2.7.7.24 | TIA2EST2_RS11315 or WP_002515732.1 | -
ATP:D-ribose-5-phosphate 1-phosphotransferase | ATP + alpha-D-Ribose 5-phosphate ⇌ ADP + proton + D-Ribose 1,5-bisphosphate | cytosol | - | TIA2EST2_RS05145 or WP_002518996.1 | -

Genes: TIA2EST2_RS00765, TIA2EST2_RS11315, WP_002515732.1, TIA2EST2_RS05145, WP_002518996.1

Subsystem: Nucleotide sugar metabolism